Vitamin B6 metabolism in an organism or community that the file does not name
Subsystem of 699034.5.PATRIC.KEGGprot.bhi (csbl/cdifficile_diet_interactions), a genome-scale metabolic model of an organism or community that the file does not name. It holds 10 reactions and 5 genes.
The model file names no subsystems; reactions are grouped by the subsystem or pathway that their identifiers have in BiGG, VMH, KEGG or MetaCyc, so a group may be only a fragment of its pathway.
Identifiers like rhj:HZY79_12550 are KEGG genes, often of other species, which seem to stand in for this genome's matching genes.

1. NAD-dependent threonine 4-phosphate dehydrogenase, EC 1.1.1.262
   4-(Phosphonooxy)-threonine + NAD <-> 2-Amino-3-oxo-4-phosphonooxybutyrate + NADH + H+  (cytosol)
   Genes: rhj:HZY79_12550

2. rxn05116
   H+ + 2-Amino-3-oxo-4-phosphonooxybutyrate -> 3-Amino-2-oxopropyl phosphate + CO2  (cytosol)
   Genes: rhj:HZY79_12550

3. 2.7.1.35 (Plastidal), EC 2.7.1.-
   Pyridoxol + ATP <-> Pyridoxine phosphate + ADP + H+  (cytosol)
   Genes: cdf:CD630_13530

4. 1.4.3.5 (Plastidal)
   O2 + Pyridoxine phosphate -> Pyridoxal phosphate + H2O2  (cytosol)
   Genes: metz:METMT2_0748

5. Rxnbwi-11.D, EC 2.7.1.35
   Pyridoxal + ATP <-> Pyridoxal phosphate + ADP + H+  (cytosol)
   Genes: cdf:CD630_13530

6. 2.7.1.35 (Plastidal)
   PM + ATP <-> Pyridoxamine phosphate + ADP + H+  (cytosol)
   Genes: cdf:CD630_13530

7. 1.4.3.5 (Plastidal)
   H2O + O2 + Pyridoxamine phosphate -> NH3 + Pyridoxal phosphate + H2O2  (cytosol)
   Genes: metz:METMT2_0748

8. O-Phospho-4-hydroxy-L-threonine phospho-lyase (adding water), EC 4.2.3.1
   H2O + 4-(Phosphonooxy)-threonine -> 4-Hydroxy-L-threonine + Phosphate  (cytosol)
   Genes: bcg:BCG9842_B3356 or cdc:CD196_1982

9. Pyridoxine:oxygen oxidoreductase (deaminating), EC 1.1.3.12, 1.4.3.5
   O2 + Pyridoxol -> H2O2 + Pyridoxal  (cytosol)
   Genes: metz:METMT2_0748

10. Pyridoxamine:oxygen oxidoreductase (deaminating), EC 1.4.3.5
   PM + H2O + O2 -> NH3 + H2O2 + Pyridoxal  (cytosol)
   Genes: metz:METMT2_0748

Genes: rhj:HZY79_12550, cdf:CD630_13530, bcg:BCG9842_B3356, cdc:CD196_1982, metz:METMT2_0748